One subsystem of SRR9221899.asm1 (Gibbons-Lab/2021_microbiome_course_data), a genome-scale metabolic model of an organism or community that the file does not name: 33 reactions.
The model file names no subsystems; reactions are grouped by the subsystem or pathway that their identifiers have in BiGG, VMH, KEGG or MetaCyc, so a group may be only a fragment of its pathway.

reaction | equation | compartment | EC | gene rule | PMID
1,4-alpha-D-glucan transport via diffusion (extracellular to periplasm) irreversible | 1,4-alpha-D-glucan [extracellular space] -> 1,4-alpha-D-glucan [periplasm] | several | 2.4.1.161 | - | -
2 5 diketo D gluconate transport via diffusion  extracellular to periplasm | 2,5-diketo-D-gluconate [extracellular space] <-> 2,5-diketo-D-gluconate [periplasm] | several | - | - | -
P-aminobenzoyl glutamate transport via diffusion (extracellular to periplasm) | 4-aminobenzoyl-glutamate [extracellular space] <-> 4-aminobenzoyl-glutamate [periplasm] | several | - | - | -
Ai2 transport, outer membrane | (2R,4S)-2-methyl-2,3,3,4-tetrahydroxytetrahydrofuran [extracellular space] <-> (2R,4S)-2-methyl-2,3,3,4-tetrahydroxytetrahydrofuran [periplasm] | several | - | - | -
L Alaninylhistidine transport via diffusion  extracellular to periplasm | L alaninylhistidine [extracellular space] <-> L alaninylhistidine [periplasm] | several | - | - | -
L Alaninylleucine transport via diffusion  extracellular to periplasm | L alaninylleucine [extracellular space] <-> L alaninylleucine [periplasm] | several | - | - | -
L Alaninylthreonine transport via diffusion  extracellular to periplasm | L alaninylthreonine [extracellular space] <-> L alaninylthreonine [periplasm] | several | - | - | -
L Alaninyltryptophan transport via diffusion  extracellular to periplasm | L alaninyltryptophan [extracellular space] <-> L alaninyltryptophan [periplasm] | several | - | - | -
Benzoate transport via diffusion (extracellular to periplasm) | Benzoate [extracellular space] <-> Benzoate [periplasm] | several | - | - | -
L Carnosine transport via diffusion  extracellular to periplasm | L-Carnosine [extracellular space] <-> L-Carnosine [periplasm] | several | - | - | -
Co transport via diffusion (extracellular to periplasm) | Carbon monoxide [extracellular space] <-> Carbon monoxide [periplasm] | several | - | none (spontaneous) | -
Creatine transport via diffusion  extracellular to periplasm | Creatine cytosol [extracellular space] <-> Creatine cytosol [periplasm] | several | - | - | -
FAD transport, outer membrane | FAD [periplasm] <-> FAD [extracellular space] | several | - | - | -
Ferric-dicitrate transport via ton system (extracellular) | Fe(III)dicitrate [extracellular space] + H+ [periplasm] -> Fe(III)dicitrate [periplasm] + H+ [cytosol] | several | - | - | -
Fe-enterobactin transport via ton system (extracellular) | Fe-enterobactin [extracellular space] + H+ [periplasm] -> Fe-enterobactin [periplasm] + H+ [cytosol] | several | - | - | -
FMN transport, outer membrane | FMN C17H19N4O9P [periplasm] <-> FMN C17H19N4O9P [extracellular space] | several | - | - | -
L Glycinylglutamine transport via diffusion  extracellular to periplasm | L glycinylglutamine [extracellular space] <-> L glycinylglutamine [periplasm] | several | - | - | -
L Histidinylglycine transport via diffusion  extracellular to periplasm | L glycinylglutamate [extracellular space] <-> L glycinylglutamate [periplasm] | several | - | - | -
L Glycinylglycine transport via diffusion  extracellular to periplasm | Glycylglycine [extracellular space] <-> Glycylglycine [periplasm] | several | - | - | -
L Glycinylmethionine transport via diffusion  extracellular to periplasm | L Glycinylmethionine [extracellular space] <-> L Glycinylmethionine [periplasm] | several | - | - | -
L GlyPhe transport via diffusion  extracellular to periplasm | Glycylphenylalanine [extracellular space] <-> Glycylphenylalanine [periplasm] | several | - | - | -
L Glycinylserine transport via diffusion  extracellular to periplasm | L glycinylserine [extracellular space] <-> L glycinylserine [periplasm] | several | - | - | -
Bicarbonate transport via diffusion (extracellular to periplasm) | Bicarbonate [extracellular space] <-> Bicarbonate [periplasm] | several | - | - | -
L Histidinylglycine transport via diffusion  extracellular to periplasm | L histidinylglycine [extracellular space] <-> L histidinylglycine [periplasm] | several | - | - | -
L Histidinylhistidine transport via diffusion  extracellular to periplasm | L histidinylhistidine [extracellular space] <-> L histidinylhistidine [periplasm] | several | - | - | -
Indole 3 acetate transport  exterior | Indole 3 acetate [periplasm] <-> Indole 3 acetate [extracellular space] | several | - | - | -
Leucylleucine transport via diffusion  extracellular to periplasm | Leucylleucine [extracellular space] <-> Leucylleucine [periplasm] | several | - | - | -
MaltoseMaltotriose transport via diffusion (extracellular to periplasm) irreversible | Maltose [extracellular space] -> Maltose [periplasm] | several | - | - | -
Cytosine transport in via diffusion | 5-Methylcytosine [extracellular space] <-> 5-Methylcytosine [periplasm] | several | - | - | -
Nitrogen exchange, diffusion (extra-organism to periplasm) | Nitrogen [extracellular space] <-> Nitrogen [periplasm] | several | - | - | -
Salmochelin S4 Fe III transport via ton system extracellular | H+ [periplasm] + Salmochelin-S4-Fe-III [extracellular space] -> H+ [cytosol] + Salmochelin-S4-Fe-III [periplasm] | several | - | - | -
Trinitrotoluene transport via diffusion  extracellular to periplasm  irreversible | 2 4 6 Trinitrotoluene [extracellular space] -> 2 4 6 Trinitrotoluene [periplasm] | several | - | - | -
Uridine transport via diffusion (extracellular to periplasm) | Uridine [extracellular space] <-> Uridine [periplasm] | several | - | - | -

Subsystem: Transport, Outer Membrane